Lysine metabolism in Campylobacter hyointestinalis subsp. hyointestinalis LMG 9260
Subsystem of AGORA 1.03 Campylobacter hyointestinalis subsp. hyointestinalis LMG 9260, a genome-scale metabolic model of Campylobacter hyointestinalis subsp. hyointestinalis LMG 9260. It holds 7 reactions and 7 genes.

- N2-Acetyl-L-aminoadipyl-delta-phosphate + Nicotinamide adenine dinucleotide phosphate - reduced => N2-Acetyl-L-aminoadipate semialdehyde + Nicotinamide adenine dinucleotide phosphate + hydrogenphosphate in the cytosol. Lysine biosynthesis AAA pathway 2/AcetylCoA to Lysine, encoded by g.240203.CDS.425.
- L-2-Amino-6-oxopimelate => Water + proton + 2,3,4,5-Tetrahydrodipicolinate in the cytosol. L-2-Amino-6-oxopimelate conversion to 2,3,4,5-Tetrahydrodipicolinate (spontaneous), encoded by unknown gene.
- Water + Succinyl-CoA + 2,3,4,5-Tetrahydrodipicolinate => Coenzyme A + N-Succinyl-2-L-amino-6-oxoheptanedioate in the cytosol. tetrahydrodipicolinate succinylase (EC 2.3.1.117), encoded by g.240203.CDS.1881 or g.240203.CDS.1881.
- Water + N-Succinyl-LL-2,6-diaminoheptanedioate => LL-2,6-Diaminoheptanedioate + Succinate in the cytosol. succinyl-diaminopimelate desuccinylase (EC 3.5.1.18), encoded by g.240203.CDS.420.
- LL-2,6-Diaminoheptanedioate <=> meso-2,6-Diaminoheptanedioate in the cytosol. diaminopimelate epimerase (EC 5.1.1.7), encoded by g.240203.CDS.91.
- meso-2,6-Diaminoheptanedioate + proton => carbon dioxide + L-lysinium(1+) in the cytosol. diaminopimelate decarboxylase (EC 4.1.1.20), encoded by g.240203.CDS.731 or g.240203.CDS.1669.
- proton + L-lysinium(1+) => 1,5-Diaminopentane + carbon dioxide in the cytosol. lysine decarboxylase (EC 4.1.1.18), encoded by g.240203.CDS.744.

Genes: g.240203.CDS.425, g.240203.CDS.731, g.240203.CDS.1669, g.240203.CDS.91, g.240203.CDS.744, g.240203.CDS.420, g.240203.CDS.1881